# Cardiolipin Biosynthesis CL(22:5(4Z,7Z,10Z,13Z,16Z)/18:0/18:1(9Z)/20:3(11Z,14Z,17Z)) (SMP0695430)

Organism: Rattus norvegicus
Category: Metabolite Pathway / Metabolic
Propagated by homology from SMP023

## Summary
Cardiolipin (CL) is an important component of the inner mitochondrial membrane where it constitutes about 20% of the total lipid composition. It is essential for the optimal function of numerous enzymes that are involved in mitochondrial energy metabolism (Wikipedia). Cardiolipin biosynthesis occurs mainly in the mitochondria, but there also exists an alternative synthesis route for CDP-diacylglycerol that takes place in the endoplasmic reticulum. This second route may supplement this pathway. All membrane-localized enzymes are coloured dark green in the image. First, dihydroxyacetone phosphate (or glycerone phosphate) from glycolysis is used by the cytosolic enzyme glycerol-3-phosphate dehydrogenase [NAD(+)] to synthesize sn-glycerol 3-phosphate. Second, the mitochondrial outer membrane enzyme glycerol-3-phosphate acyltransferase esterifies an acyl-group to the sn-1 position of sn-glycerol 3-phosphate to form 1-acyl-sn-glycerol 3-phosphate (lysophosphatidic acid or LPA). Third, the enzyme 1-acyl-sn-glycerol-3-phosphate acyltransferase converts LPA into phosphatidic acid (PA or 1,2-diacyl-sn-glycerol 3-phosphate) by esterifying an acyl-group to the sn-2 position of the glycerol backbone. PA is then transferred to the inner mitochondrial membrane to continue cardiolipin synthesis. Fourth, magnesium-dependent phosphatidate cytidylyltransferase catalyzes the conversion of PA into CDP-diacylglycerol. Fifth, CDP-diacylglycerol--glycerol-3-phosphate 3-phosphatidyltransferase synthesizes phosphatidylglycerophosphate (PGP). Sixth, phosphatidylglycerophosphatase and protein-tyrosine phosphatase dephosphorylates PGP to form phosphatidylglycerol (PG). Last, cardiolipin synthase catalyzes the synthesis of cardiolipin by transferring a phosphatidyl group from a second CDP-diacylglycerol to PG. It requires a divalent metal cation cofactor.

## References
PMID 15057822, PMID 22673903, PMID 15489334, PMID 15632090